KBase model GCF_001421015.1: Alanine, aspartate and glutamate metabolism
Organism: Paenibacillus bovis
12 reactions and 24 genes.
The model file names no subsystems; reactions are grouped by the subsystem or pathway that their identifiers have in BiGG, VMH, KEGG or MetaCyc, so a group may be only a fragment of its pathway.

- L-Alanine + Glyoxalate <-> Pyruvate + Glycine in the cytosol. L-Alanine:glyoxylate aminotransferase (EC 2.6.1.44), encoded by AR543_RS10840.
- H2O + NAD + L-Alanine <-> NADH + NH3 + Pyruvate + H+ in the cytosol. L-Alanine:NAD+ oxidoreductase (deaminating) (EC 1.4.1.1), encoded by AR543_RS20440.
- 2 H2O + NAD + 1-Pyrroline-5-carboxylate <-> NADH + L-Glutamate + H+ in the cytosol. (S)-1-pyrroline-5-carboxylate:NAD+ oxidoreductase (EC 1.5.1.12), encoded by AR543_RS07860.
- L-Glutamine + D-fructose-6-phosphate <-> L-Glutamate + D-Glucosamine phosphate in the cytosol. L-glutamine:D-fructose-6-phosphate isomerase (deaminating) (EC 2.6.1.16), encoded by AR543_RS21655.
- ATP + NH3 + L-Glutamate -> ADP + Phosphate + L-Glutamine + H+ in the cytosol. L-Glutamate:ammonia ligase (ADP-forming) (EC 6.3.1.2), encoded by AR543_RS15280 and AR543_RS09420.
- H2O + ATP + L-Aspartate + L-Glutamine -> PPi + AMP + L-Glutamate + 2 H+ + L-Asparagine in the cytosol. L-aspartate:L-glutamine amido-ligase (AMP-forming) (EC 6.3.5.4), encoded by AR543_RS07410.
- 2-Oxoglutarate + L-Aspartate <-> L-Glutamate + Oxaloacetate in the cytosol. L-Aspartate:2-oxoglutarate aminotransferase (EC 2.6.1.1), encoded by AR543_RS00795 and AR543_RS09275 and AR543_RS13200 and AR543_RS01350 and AR543_RS06335 and AR543_RS15885 and AR543_RS20390 and AR543_RS20400 and AR543_RS05580.
- NADP + 2 L-Glutamate <-> NADPH + 2-Oxoglutarate + L-Glutamine + H+ in the cytosol. L-Glutamate:NADP+ oxidoreductase (transaminating) (EC 1.4.1.13), encoded by AR543_RS06720 and AR543_RS01475 and AR543_RS15125 and AR543_RS08230.
- H2O + L-Glutamine -> NH3 + L-Glutamate in the cytosol. L-Glutamine amidohydrolase (EC 3.5.1.2, 3.5.1.38, 6.3.5.4), encoded by AR543_RS00150.
- ATP + L-Aspartate + Citrulline <-> PPi + AMP + 2 H+ + L-Argininosuccinate in the cytosol. L-Citrulline:L-aspartate ligase (AMP-forming) (EC 6.3.4.5), encoded by AR543_RS22385.
- L-Argininosuccinate <-> L-Arginine + Fumarate in the cytosol. 2-(Nomega-L-arginino)succinate arginine-lyase (fumarate-forming) (EC 4.3.2.1), encoded by AR543_RS22380.
- L-Aspartate <-> NH3 + Fumarate in the cytosol. L-Aspartate ammonia-lyase (EC 3.5.1.38, 4.3.1.1), encoded by AR543_RS19090.